One subsystem of output_orthofinder_from_creinhardtii (svooss/iSO1949_N_oceanica-GEM), a genome-scale metabolic model of Chlamydomonas reinhardtii: 34 reactions and 51 genes.

1. 3-Phospho-D-glycerate transport via triose phosphate translocator (from chloroplast)
   3-Phospho-D-glycerate [cytosol] + Phosphate [chloroplast] <-> 3-Phospho-D-glycerate [chloroplast] + Phosphate [cytosol]
   Genes: Cre14.g622700.t1.2 or Cre15.g643385.t1.1 or Cre02.g106200.t1.2 or Cre08.g363600.t1.2 or Cre09.g415900.t1.2

2. Acetyl-CoA:CoA antiporter, chloroplast
   Acetyl-CoA [cytosol] + Coenzyme A [chloroplast] <-> Acetyl-CoA [chloroplast] + Coenzyme A [cytosol]
   Genes: Cre07.g339554.t1.2

3. S-Adenosyl-L-methionine reversible transport, chloroplast
   S-Adenosyl-L-homocysteine [cytosol] + S-Adenosyl-L-methionine [chloroplast] <-> S-Adenosyl-L-homocysteine [chloroplast] + S-Adenosyl-L-methionine [cytosol]
   Genes: Cre06.g286250.t1.2

4. Dihydroxyacetone phosphate transport via triose-phosphate translocator (from chloroplast)
   Dihydroxyacetone phosphate [cytosol] + Phosphate [chloroplast] <-> Dihydroxyacetone phosphate [chloroplast] + Phosphate [cytosol]
   Genes: Cre14.g622700.t1.2 or Cre15.g643385.t1.1 or Cre02.g106200.t1.2 or Cre08.g363600.t1.2 or Cre09.g415900.t1.2

5. Glucose 1-phosphate:pi antiporter, chloroplast
   D-Glucose 1-phosphate [cytosol] + Phosphate [chloroplast] <-> D-Glucose 1-phosphate [chloroplast] + Phosphate [cytosol]
   Genes: Cre14.g622700.t1.2 or Cre15.g643385.t1.1 or Cre02.g106200.t1.2 or Cre08.g363600.t1.2 or Cre09.g415900.t1.2

6. Glyceraldehyde 3-phosphate transport via triose-phosphate translocator (from chloroplast)
   D-glyceraldehyde 3-phosphate [cytosol] + Phosphate [chloroplast] <-> D-glyceraldehyde 3-phosphate [chloroplast] + Phosphate [cytosol]
   Genes: Cre14.g622700.t1.2 or Cre15.g643385.t1.1 or Cre02.g106200.t1.2 or Cre08.g363600.t1.2 or Cre09.g415900.t1.2

7. alpha-glucose 6-phosphate:pi antiporter, chloroplast
   alpha-D-glucose 6 phosphate [cytosol] + Phosphate [chloroplast] <-> alpha-D-glucose 6 phosphate [chloroplast] + Phosphate [cytosol]
   Genes: Cre14.g622700.t1.2 or Cre15.g643385.t1.1 or Cre02.g106200.t1.2 or Cre08.g363600.t1.2 or Cre09.g415900.t1.2

8. beta-glucose 6-phosphate:pi antiporter, chloroplast
   beta-D-glucose 6-phosphate [cytosol] + Phosphate [chloroplast] <-> beta-D-glucose 6-phosphate [chloroplast] + Phosphate [cytosol]
   Genes: Cre14.g622700.t1.2 or Cre15.g643385.t1.1 or Cre02.g106200.t1.2 or Cre08.g363600.t1.2 or Cre09.g415900.t1.2

9. Galactose:H+ symporter, chloroplast
   D-Galactose [cytosol] + H+ [cytosol] <-> D-Galactose [chloroplast] + H+ [chloroplast]
   Genes: Cre03.g206800.t1.1

10. Vacuolar amino acid transporter (gln-L), chloroplast
   L-Glutamine [cytosol] + H+ [cytosol] <-> L-Glutamine [chloroplast] + H+ [chloroplast]
   Genes: Cre13.g572200.t1.2

11. Amino acid transporter (gly), chloroplast
   Glycine [cytosol] + H+ [cytosol] <-> Glycine [chloroplast] + H+ [chloroplast]
   Genes: Cre01.g041050.t1.1 or Cre01.g041050.t2.1 or Cre07.g329050.t1.2

12. H2O transport, chloroplast
   H2O [chloroplast] -> H2O [cytosol]
   Genes: Cre12.g549300.t1.2 or Cre17.g711250.t1.2

13. Amino acid transporter (his-L), chloroplast
   L-Histidine [cytosol] + H+ [cytosol] <-> L-Histidine [chloroplast] + H+ [chloroplast]
   Genes: Cre01.g041050.t1.1 or Cre01.g041050.t2.1 or Cre07.g329050.t1.2

14. Vacuolar amino acid transporter (ile-L), chloroplast
   L-Isoleucine [cytosol] + H+ [cytosol] <-> L-Isoleucine [chloroplast] + H+ [chloroplast]
   Genes: Cre13.g572200.t1.2

15. Vacuolar amino acid transporter (leu-L), chloroplast
   L-Leucine [cytosol] + H+ [cytosol] <-> L-Leucine [chloroplast] + H+ [chloroplast]
   Genes: Cre13.g572200.t1.2

16. Na+/H+ antiporter, chloroplast
   H+ [chloroplast] + Sodium [cytosol] <-> H+ [cytosol] + Sodium [chloroplast]
   Genes: Cre16.g671250.t1.2 or Cre09.g395288.t1.1

17. ammonia transport, chloroplast
   Ammonium [cytosol] + H+ [cytosol] <-> Ammonium [chloroplast] + H+ [chloroplast]
   Genes: Cre13.g569850.t1.2 or Cre02.g111050.t1.1 or Cre03.g159254.t1.2 or Cre03.g159254.t2.1 or Cre07.g355650.t1.1 or Cre09.g400750.t1.2 or Cre14.g629920.t1.1 or Cre06.g293051.t1.1 or Cre12.g531000.t1.2 or Cre12.g531000.t2.1

18. nitrite transport, chloroplast
   Nitrite [cytosol] <-> Nitrite [chloroplast]
   Genes: Cre02.g110800.t1.1 or Cre09.g396000.t1.2 or Cre09.g410800.t1.2

19. PAPS:PAP antiporter, chloroplast
   3'-Phosphoadenylyl sulfate [chloroplast] + Adenosine 3',5'-bisphosphate [cytosol] <-> 3'-Phosphoadenylyl sulfate [cytosol] + Adenosine 3',5'-bisphosphate [chloroplast]
   Genes: Cre06.g260100.t1.2

20. Amino acid transporter (ser-L), chloroplast
   L-Serine [cytosol] + H+ [cytosol] <-> L-Serine [chloroplast] + H+ [chloroplast]
   Genes: Cre01.g041050.t1.1 or Cre01.g041050.t2.1 or Cre07.g329050.t1.2

21. Amino acid transporter (thr-L), chloroplast
   L-Threonine [cytosol] + H+ [cytosol] <-> L-Threonine [chloroplast] + H+ [chloroplast]
   Genes: Cre01.g041050.t1.1 or Cre01.g041050.t2.1 or Cre07.g329050.t1.2

22. Tryptophan permease, chloroplast
   L-Tryptophan [cytosol] + H+ [cytosol] <-> L-Tryptophan [chloroplast] + H+ [chloroplast]
   Genes: Cre13.g572200.t1.2

23. Tyrosine permease, chloroplast
   L-Tyrosine [cytosol] + H+ [cytosol] <-> L-Tyrosine [chloroplast] + H+ [chloroplast]
   Genes: Cre13.g572200.t1.2

24. UDP-galactose:UMP antiporter, chloroplast
   UDP-galactose [cytosol] + UMP [chloroplast] <-> UDP-galactose [chloroplast] + UMP [cytosol]
   Genes: Cre01.g032050.t1.2

25. UDP-glucose antiporter, chloroplast
   UDP-glucose [cytosol] + UDP [chloroplast] <-> UDP-glucose [chloroplast] + UDP [cytosol]
   Genes: Cre01.g032050.t1.2

26. Amino acid transporter (val-L), chloroplast
   L-Valine [cytosol] + H+ [cytosol] <-> L-Valine [chloroplast] + H+ [chloroplast]
   Genes: Cre01.g041050.t1.1 or Cre01.g041050.t2.1 or Cre07.g329050.t1.2

27. Amino acid transporter (met), chloroplast
   L-Methionine [cytosol] + H+ [cytosol] <-> L-Methionine [chloroplast] + H+ [chloroplast]
   Genes: Cre01.g041050.t1.1 or Cre01.g041050.t2.1 or Cre07.g329050.t1.2

28. ADP/ATP transporter, chloroplast
   ADP [cytosol] + ATP [chloroplast] + 3 H+ [cytosol] -> ADP [chloroplast] + ATP [cytosol] + 3 H+ [chloroplast]
   Genes: Cre17.g697950.t1.1 or Cre08.g358526.t1.1

29. ferrous iron transport, chloroplast
   Fe2+ [cytosol] -> Fe2+ [chloroplast]
   Genes: (Cre07.g355150.t1.1 and Cre07.g355100.t1.2) or (Cre01.g066187.t1.1 and Cre12.g530350.t1.1) or Cre13.g573950.t1.1

30. formate transport out via proton symport, chloroplast
   Formate [chloroplast] + H+ [chloroplast] -> Formate [cytosol] + H+ [cytosol]
   Genes: Cre12.g541250.t1.2 or Cre06.g309000.t1.2

31. Glutamate:gamma-aminobutyrate antiporter, chloroplast irreversible
   4-Aminobutanoate [cytosol] + L-Glutamate [chloroplast] -> 4-Aminobutanoate [chloroplast] + L-Glutamate [cytosol]
   Genes: Cre06.g292350.t1.2

32. glycerol 3-phosphate transport (chloroplast)
   Glycerol 3-phosphate [chloroplast] -> Glycerol 3-phosphate [cytosol]
   Genes: Cre12.g503000.t1.2

33. Phosphoenolpyruvate:Pi antiporter, chloroplast
   Phosphoenolpyruvate [cytosol] + Phosphate [chloroplast] -> Phosphoenolpyruvate [chloroplast] + Phosphate [cytosol]
   Genes: Cre02.g106200.t1.2 or Cre03.g162000.t1.2 or Cre06.g263850.t1.1 or Cre08.g379350.t1.1 or Cre08.g382350.t1.2

34. Pi:Na+ symporter, chloroplast
   Phosphate [chloroplast] + Sodium [chloroplast] -> Phosphate [cytosol] + Sodium [cytosol]
   Genes: Cre12.g489400.t1.2 or Cre12.g491600.t1.1 or Cre02.g144650.t1.2 or Cre02.g144750.t1.1 or Cre02.g144700.t1.2

Genes: Cre14.g622700.t1.2, Cre15.g643385.t1.1, Cre02.g106200.t1.2, Cre08.g363600.t1.2, Cre09.g415900.t1.2, Cre07.g339554.t1.2, Cre06.g286250.t1.2, Cre03.g206800.t1.1, Cre13.g572200.t1.2, Cre01.g041050.t1.1, Cre01.g041050.t2.1, Cre07.g329050.t1.2, Cre12.g549300.t1.2, Cre17.g711250.t1.2, Cre16.g671250.t1.2, Cre09.g395288.t1.1, Cre13.g569850.t1.2, Cre02.g111050.t1.1, Cre03.g159254.t1.2, Cre03.g159254.t2.1, Cre07.g355650.t1.1, Cre09.g400750.t1.2, Cre14.g629920.t1.1, Cre06.g293051.t1.1, Cre12.g531000.t1.2, Cre12.g531000.t2.1, Cre02.g110800.t1.1, Cre09.g396000.t1.2, Cre09.g410800.t1.2, Cre06.g260100.t1.2, Cre01.g032050.t1.2, Cre17.g697950.t1.1, Cre08.g358526.t1.1, Cre07.g355150.t1.1, Cre07.g355100.t1.2, Cre01.g066187.t1.1, Cre12.g530350.t1.1, Cre13.g573950.t1.1, Cre12.g541250.t1.2, Cre06.g309000.t1.2, Cre06.g292350.t1.2, Cre12.g503000.t1.2, Cre03.g162000.t1.2, Cre06.g263850.t1.1, Cre08.g379350.t1.1, Cre08.g382350.t1.2, Cre12.g489400.t1.2, Cre12.g491600.t1.1, Cre02.g144650.t1.2, Cre02.g144750.t1.1, Cre02.g144700.t1.2

Subsystem: Transport, chloroplast